Ascorbate and aldarate metabolism in an organism or community that the file does not name
Subsystem of S97_minglc_871_04-11-2021 (andreas-wagner-uzh/community-assembly-2022), a genome-scale metabolic model of an organism or community that the file does not name. It holds 5 reactions.
The model file names no subsystems; reactions are grouped by the subsystem or pathway that their identifiers have in BiGG, VMH, KEGG or MetaCyc, so a group may be only a fragment of its pathway.

reaction | equation | compartment | EC | gene rule | PMID
L-Gulono-1,4-lactone lactonohydrolase | H2O + L-Gulonolactone <=> Gulonate | cytosol | - | - | -
rxn02280 | 2 Monodehydroascorbate <=> L-Ascorbate + Dehydroascorbate | cytosol | - | - | -
Glutathione:dehydroascorbate oxidoreductase | L-Ascorbate + gthox => 2 GSH + Dehydroascorbate | cytosol | - | - | -
rxn05974 | Pyruvate + glyclt <=> H2O + (4S)-5-Hydroxy-2,4-dioxopentanoate | cytosol | - | - | -
rxn06670 | NAD + 2-Dehydro-3-deoxy-L-pentonate <=> NADH + H+ + (4S)-5-Hydroxy-2,4-dioxopentanoate | cytosol | - | - | -